Lysine degradation in Desulfotomaculum ruminis (strain ATCC 23193 / DSM 2154 / NCIB 8452 / DL)
Subsystem of Path2Models BMID000000140903, a genome-scale metabolic model of Desulfotomaculum ruminis (strain ATCC 23193 / DSM 2154 / NCIB 8452 / DL). It holds 8 reactions and 4 genes.
The model assigns no subsystems; reactions are grouped by the KEGG pathway of their KEGG reaction, so a group may be only a fragment of its pathway. Arrows are two-way because the pipeline did not curate directions.

reaction | equation | compartment | EC | gene rule | PMID
MNXR30562_i: L-2-aminoadipate:2-oxoglutarate aminotransferase | 2-oxoglutarate + L-2-aminoadipate <=> 2-oxoadipate(2-) + L-glutamate | intracellular | 2.6.1.39 | Desru_0552 | -
MNXR2899_i: (S)-3-Hydroxybutanoyl-CoA:NAD+ oxidoreductase | H(+) + NADH(2-) + acetoacetyl-CoA(4-) <=> (S)-3-hydroxybutanoyl-CoA(4-) + NAD(+) | intracellular | 1.1.1.157, 1.1.1.211, 1.1.1.35 | Desru_2141 | -
MNXR1863_i: (S)-3-Hydroxybutanoyl-CoA hydro-lyase | H2O + crotonoyl-CoA(4-) <=> (S)-3-hydroxybutanoyl-CoA(4-) | intracellular | 4.2.1.-, 4.2.1.116, 4.2.1.17, 4.2.1.55 | - | -
MNXR7279_i: L-erythro-3,5-diaminohexanoate:NAD+ oxidoreductase (deaminating) | H(+) + NADH(2-) + NH4(+) + (5S)-5-amino-3-oxohexanoic acid zwitterion <=> (3S,5S)-3,5-diammoniohexanoate + H2O + NAD(+) | intracellular | 1.4.1.11, 1.4.1.- | - | -
MNXR6765_i: (3S)-3,6-Diaminohexanoate 5,6-aminomutase | (3S)-3,6-diammoniohexanoate <=> (3S,5S)-3,5-diammoniohexanoate | intracellular | 5.4.3.3 | - | -
MNXR3346_i: L-lysine carboxy-lyase (cadaverine-forming) | H(+) + L-lysinium(1+) <=> CO(2) + cadaverine | intracellular | 4.1.1.18 | MetaCyc_GCNL_2398_MONOMER | -
MNXR8615_i: L-3-Aminobutyryl-CoA ammonia-lyase | NH4(+) + crotonoyl-CoA(4-) <=> L-3-aminobutanoyl-CoA(3-) | intracellular | 4.3.1.14 | - | -
MNXR3345_i: L-Lysine 2,3-aminomutase | L-lysinium(1+) <=> (3S)-3,6-diammoniohexanoate | intracellular | 5.4.3.2 | MetaCyc_GCNL_1861_MONOMER | -